# Quorum sensing - Burkholderia pseudomallei 1106a
KEGG pathway bpl02024
Organism: Burkholderia pseudomallei 1106a (Prokaryotes > Bacteria > Betaproteobacteria > Burkholderia)
Derived from the reference map by orthology, which does not show that the pathway is active here.
Class: Cellular Processes > Cellular community - prokaryotes

Quorum sensing (QS) is a regulatory system that allows bacteria to share information about cell density and adjust gene expression accordingly. All QS bacteria produce and release chemical signal molecules called autoinducers (AIs) that increase in concentration as a function of cell density. The most commonly studied AIs belong to one of the following three categories: acylated homoserine lactones, also referred to as AI-1, used by Gram-negative bacteria; peptide signals, used by Gram-positive bacteria; and AI-2, used by both Gram-negative and Gram-positive bacteria. QS can be divided into at least 4 steps: production of AIs by the bacterial cell; release of AIs, either actively or passively, into the surrounding environment; recognition of AIs by specific receptors; and leading to changes in gene regulation once they exceed a threshold concentration. The processes controlled by QS include virulence, competence, conjugation, antibiotic production, motility, sporulation, and biofilm formation.

## Interactions and regulation (reference wiring, genes placed by orthology)
Key: -> activation, -| inhibition, => induced expression, =| repressed expression, --- binding, -+- dissociation, ..> indirect effect, -/- lost interaction, ... state change.
bpsI/BURPS1106A_A1577 [rhlI] is linked to bpsR via N-Octanoyl-L-homoserine lactone
bpsR => bpsI/BURPS1106A_A1577 [rhlI]; bpmI; bmpR
bpsR ..> BURPS1106A_A2104 [zmpA]; BURPS1106A_A0758 [zmpB]; BURPS1106A_0386 [aidA]
bpmI is linked to bmpR via N-Hexanoyl-L-homoserine lactone
bmpR =| bpsI/BURPS1106A_A1577 [rhlI]; bpmI; bmpR
bmpR ..> BURPS1106A_A2104 [zmpA]; BURPS1106A_A0758 [zmpB]; BURPS1106A_0386 [aidA]
BURPS1106A_0938 [crp] => BURPS1106A_0871 [zur]
bpsR => BURPS1106A_1370 [qsmR]
BURPS1106A_1370 [qsmR] => flhC; flhD/BURPS1106A_3246 [flhD]

## Genes
hfq (BURPS1106A_2222): RNA chaperone Hfq [K03666]
hfq (BURPS1106A_1799): RNA chaperone Hfq [K03666]
trpE (BURPS1106A_3583): anthranilate synthase component I [K01657; EC 4.1.3.27]
trpG (BURPS1106A_3584): anthranilate synthase component II [K01658; EC 4.1.3.27]
BURPS1106A_A0657: metallo-beta-lactamase family protein [K20257; EC 3.1.2.32]
bpsI (BURPS1106A_A1221): autoinducer synthase BpsI [K13061; EC 2.3.1.184]
BURPS1106A_A1577: autoinducer synthetase [K13061; EC 2.3.1.184]
rhlA (BURPS1106A_A0723): rhamnosyltransferase I, subunit A [K18100; EC 2.4.1.-]
rhlA (BURPS1106A_A1834): rhamnosyltransferase I, subunit A [K18100; EC 2.4.1.-]
rhlB (BURPS1106A_A0725): rhamnosyltransferase I, subunit B [K18101; EC 2.4.1.-]
rhlB (BURPS1106A_A1832): rhamnosyltransferase I, subunit B [K18101; EC 2.4.1.-]
BURPS1106A_A0728: rhamnosyltransferase [K12990; EC 2.4.1.-]
BURPS1106A_A1829: rhamnosyltransferase [K12990; EC 2.4.1.-]
BURPS1106A_A0779: putative peptidase [K08642; EC 3.4.24.-]
aroG (BURPS1106A_A1752): phospho-2-dehydro-3-deoxyheptonate aldolase [K01626; EC 2.5.1.54]
aroG (BURPS1106A_3325): phospho-2-dehydro-3-deoxyheptonate aldolase [K01626; EC 2.5.1.54]
flhD (BURPS1106A_3941): flagellar transcriptional activator FlhD [K02403]
BURPS1106A_3246: FlhD family protein [K02403]
flhC (BURPS1106A_3940): flagellar transcriptional activator FlhC [K02402]
kdpE (BURPS1106A_1254): KDP operon transcriptional regulatory protein KdpE [K07667]
BURPS1106A_A2362: putative polyamine ABC transporter, periplasmic polyamine-binding protein [K02055]
BURPS1106A_A0354: putative ABC transporter, periplasmic substrate-binding protein [K02055]
BURPS1106A_1419: ABC transporter, periplasmic substrate-binding protein [K02055]
BURPS1106A_0140: bacterial extracellular solute-binding protein [K02055]
BURPS1106A_A0352: ABC transporter, permease protein [K02053]
BURPS1106A_A2359: putative polyamine ABC transporter, permease protein [K02053]
BURPS1106A_1418: ABC transporter, permease protein [K02053]
BURPS1106A_1415: ABC transporter, permease protein [K02053]
BURPS1106A_A0355: ABC transporter, permease protein [K02053]
BURPS1106A_A2360: putative polyamine ABC transporter, permease protein [K02054]
BURPS1106A_A2363: polyamine ABC transporter, ATP-binding protein [K02052]
BURPS1106A_1413: ABC transporter, ATP-binding protein [K02052]
BURPS1106A_A0353: ABC transporter, ATP-binding protein [K02052]
BURPS1106A_2807: putative periplasmic substrate-binding protein [K01999]
BURPS1106A_3912: putative amino acid ABC transporter, periplasmic amino acid-binding protein [K01999]
BURPS1106A_A1102: putative amino acid ABC transporter, periplasmic amino acid-binding protein [K01999]
BURPS1106A_1291: putative amino acid-binding protein [K01999]
BURPS1106A_0056: putative ABC transporter, substrate-binding protein [K01999]
BURPS1106A_4031: putative periplasmic substrate-binding protein [K01999]
BURPS1106A_4065: putative amino acid uptake ABC transporter, periplasmic amino acid-binding protein [K01999]
BURPS1106A_4060: putative amino acid uptake ABC transporter, periplasmic amino acid-binding protein [K01999]
BURPS1106A_A0772: high-affinity branched-chain amino acid ABC transporter, periplasmic branched-chain amino acid-binding protein [K01999]
BURPS1106A_1977: putative transporter, periplasmic substrate-binding protein [K01999]
BURPS1106A_0989: ABC transporter, hydrophobic amino acid uptake transporter (HAAT) family, permease protein [K01997]
BURPS1106A_4059: putative amino acid uptake ABC transporter, permease protein [K01997]
BURPS1106A_0055: ABC transporter, permease protein [K01997]
BURPS1106A_4063: putative amino acid uptake ABC transporter, permease protein [K01997]
BURPS1106A_1671: ABC transporter, permease protein [K01997]
BURPS1106A_A0773: high-affinity branched-chain amino acid ABC transporter, permease protein [K01997]
BURPS1106A_0990: ABC transporter, hydrophobic amino acid uptake transporter (HAAT) family, permease protein [K01998]
BURPS1106A_1672: ABC transporter, permease/ATP-binding protein [K01995, K01998]
BURPS1106A_0054: ABC transporter, permease protein [K01998]
BURPS1106A_4062: putative amino acid uptake ABC transporter, permease protein [K01998]
BURPS1106A_4058: ABC transporter, hydrophobic amino acid uptake transporter (HAAT) family, ATP-binding/permease protein [K01995, K01998]
BURPS1106A_A0774: high-affinity branched-chain amino acid ABC transporter, permease protein [K01998]
BURPS1106A_0053: ABC transporter, ATP-binding protein [K01995]
BURPS1106A_4067: ABC transporter, hydrophobic amino acid uptake transporter (HAAT) family, ATP-binding protein [K01995]
BURPS1106A_0991: ABC transporter, hydrophobic amino acid uptake transporter (HAAT) family, ATP-binding protein [K01995]
BURPS1106A_A0775: high-affinity branched-chain amino acid ABC transporter, ATP-binding protein [K01995]
BURPS1106A_0992: ABC transporter, hydrophobic amino acid uptake transporter (HAAT) family, ATP-binding protein [K01996]
BURPS1106A_4066: ABC transporter, hydrophobic amino acid uptake transporter (HAAT) family, ATP-binding protein [K01996]
BURPS1106A_1673: ABC transporter, ATP-binding protein [K01996]
BURPS1106A_A0776: high-affinity branched-chain amino acid ABC transporter, ATP-binding protein [K01996]
BURPS1106A_4057: ABC transporter, hydrophobic amino acid uptake transporter (HAAT) family, ATP-binding protein [K01996]
BURPS1106A_0051: ABC transporter, ATP-binding protein [K01996]
bpsR (BURPS1106A_A1223): autoinducer-binding transcriptional regulator BpsR [K19666]
bpmI (BURPS1106A_A2129): autoinducer synthetase BpmI [K20250; EC 2.3.1.184]
bmpR (BURPS1106A_A2128): autoinducer-binding transcriptional regulator BmpR [K19731]
BURPS1106A_A2104: thermolysin metallopeptidase [K20273]
BURPS1106A_A0758: fungalysin/thermolysin propeptide domain protein [K20274]
BURPS1106A_0386: conserved hypothetical protein [K20275]
fadD (BURPS1106A_1803): long-chain-fatty-acid--CoA ligase [K01897; EC 6.2.1.3]
BURPS1106A_3563: AMP-binding domain protein [K01897; EC 6.2.1.3]
BURPS1106A_0916: AMP-binding domain protein [K01897; EC 6.2.1.3]
BURPS1106A_A2780: AMP-binding domain protein [K01897; EC 6.2.1.3]
BURPS1106A_0938: cyclic nucleotide-binding protein [K10914]
BURPS1106A_0871: transcriptional regulator, Fur family [K09823]
BURPS1106A_1370: transcriptional regulator, IclR family [K20329]
ribA (BURPS1106A_A1220): GTP cyclohydrolase II [K01497; EC 3.5.4.25]
BURPS1106A_A1501: GTP cyclohydrolase II [K01497; EC 3.5.4.25]
BURPS1106A_A1502: WD domain protein [K20332]
BURPS1106A_A1504: conserved hypothetical protein [K20333]
ribD (BURPS1106A_A1505): riboflavin biosynthesis protein RibD [K11752; EC 3.5.4.26, 1.1.1.193]
ribD (BURPS1106A_3065): riboflavin biosynthesis protein RibD [K11752; EC 3.5.4.26, 1.1.1.193]
BURPS1106A_A1496: efflux transporter, RND family, MFP subunit [K18306]
BURPS1106A_A1497: RND transporter, HAE1/HME family [K18307]
oprA (BURPS1106A_1905): outer membrane efflux protein OprA [K18139]
oprM (BURPS1106A_0861): outer membrane efflux protein OprM [K18139]
oprM (BURPS1106A_A1499): outer membrane efflux protein OprM [K18139]
BURPS1106A_A2631: efflux transporter, outer membrane factor (OMF) lipoprotein, NodT family [K18139]
oppA (BURPS1106A_A2903): oligopeptide ABC transporter, periplasmic oligopeptide-binding protein [K15580]
oppB (BURPS1106A_A2902): oligopeptide ABC transporter, permease protein OppB [K15581]
oppC (BURPS1106A_A2901): oligopeptide ABC transporter, permease protein OppC [K15582]
oppD (BURPS1106A_A2900): oligopeptide ABC transporter, ATP-binding protein OppD [K15583]
oppF (BURPS1106A_A2899): oligopeptide ABC transporter, ATP-binding protein OppF [K10823]
BURPS1106A_A1329: bacterial extracellular solute-binding protein, family 5 [K02035]
BURPS1106A_A1311: ABC transporter, periplasmic substrate-binding protein [K02035]
BURPS1106A_A1310: ABC transporter, permease protein [K02033]
BURPS1106A_A1309: ABC transporter, permease protein [K02034]
BURPS1106A_A1308: ABC transporter, ATP-binding protein [K02031]
BURPS1106A_A1306: ABC transporter, ATP-binding protein [K02032]
oxaA (BURPS1106A_0107): membrane protein insertase, YidC/Oxa1 family [K03217]
mprA (BURPS1106A_A2709): serine metalloprotease MprA [K14645; EC 3.4.21.-]
BURPS1106A_A1343: putative serine metalloprotease [K14645; EC 3.4.21.-]
secE (BURPS1106A_3822): preprotein translocase, SecE subunit [K03073]
secG (BURPS1106A_1297): preprotein translocase, SecG subunit [K03075]
secY (BURPS1106A_3784): preprotein translocase, SecY subunit [K03076]
yajC (BURPS1106A_3363): preprotein translocase, YajC subunit [K03210]
secA (BURPS1106A_3540): preprotein translocase, SecA subunit [K03070; EC 7.4.2.8]
ftsY (BURPS1106A_0576): signal recognition particle-docking protein FtsY [K03110]
secB (BURPS1106A_0500): protein-export chaperone SecB [K03071]
ffh (BURPS1106A_3517): signal recognition particle protein [K03106; EC 3.6.5.4]
BURPS1106A_1812: phosphoesterase family protein [K01114; EC 3.1.4.3]
BURPS1106A_A1778: phosphoesterase family protein [K01114; EC 3.1.4.3]
plcN_2 (BURPS1106A_0372): non-hemolytic phospholipase C [K01114; EC 3.1.4.3]
plcN_1 (BURPS1106A_2804): non-hemolytic phospholipase C [K01114; EC 3.1.4.3]
plcN (BURPS1106A_A0091): non-hemolytic phospholipase C [K01114; EC 3.1.4.3]
BURPS1106A_A1043: phosphoesterase family protein [K01114; EC 3.1.4.3]

## Compounds on the reference map, across all species
Oxygen; Orthophosphate; Sulfate; Succinate semialdehyde; 4-Aminobutanoate; L-Noradrenaline; L-Adrenaline; L-Fucose; N-Butyryl-L-homoserine lactone; N-(3-Oxooctanoyl)homoserine lactone; N-Heptanoylhomoserine lactone; N-(3-Hydroxy-7-cis-tetradecenoyl)homoserine lactone; 2-Heptyl-3-hydroxy-quinolone; AI-2; 3',5'-Cyclic diGMP; CAI-1; N-Acyl-L-homoserine lactone; cis-11-Methyl-2-dodecenoic acid; 2-Heptyl-4(1H)-quinolone; N-(4-Coumaroyl)-L-homoserine lactone; (4S)-4-Hydroxy-5-phosphooxypentane-2,3-dione; N-(3-Hydroxybutanoyl)-L-homoserine lactone; N-Hexanoyl-L-homoserine lactone; N-(3-Oxohexanoyl)-L-homoserine lactone; N-Octanoyl-L-homoserine lactone; N-3-Hydroxyoctanoyl-L-homoserine lactone; N-3-Oxo-dodecanoyl-L-homoserine lactone; cis-2-Dodecenoic acid; AIP-1; CSP; CSP; Blp; SHP2; SHP3; cCF10; iCF10; cAD1; iAD1; ComX pheromone; PhrA pentapeptide; PhrC pentapeptide; PhrE pentapeptide; PhrF pentapeptide; PhrG pentapeptide; PhrH pentapeptide; PhrK pentapeptide; NprX peptide; PapR peptide; AIP-2; AIP-3; AIP-4; AgrD peptide; AgrD1 peptide; GBAP; R-THMF

## Related pathways
Phenazine biosynthesis; Flagellar assembly
